One subsystem of AGORA2 Lactobacillus acidipiscis DSM 15836, a genome-scale metabolic model of Lactobacillus acidipiscis DSM 15836, version 2.01: 7 reactions and 5 genes.
Reactions are grouped by the subsystem they have in other AGORA2 strains.

1. NAD Kinase, EC 2.7.1.23
   ATP + NAD+ => ADP + H+ + NADP+  (cytoplasm)
   Genes: FC65_RS04385

2. NAD kinase (dTTP), EC 2.7.1.23
   dTTP + NAD+ => dTDP + H+ + NADP+  (cytoplasm)
   Genes: FC65_RS04385

3. nicotinamidase, EC 3.5.1.19
   H2O + Nicotinamide => Nicotinate + Ammonium  (cytoplasm)
   Genes: FC65_RS02075

4. NAPRTase, EC 2.4.2.11
   H+ + Nicotinate + 5-Phospho-alpha-D-ribose 1-diphosphate => Nicotinate D-ribonucleotide + Diphosphate  (cytoplasm)
   Genes: FC65_RS09370

5. Nicotinate-Nucleotide Adenylyltransferase, EC 2.7.7.1, 2.7.7.18
   ATP + H+ + Nicotinate D-ribonucleotide => Deamino-NAD+ + Diphosphate  (cytoplasm)
   Genes: FC65_RS02770

6. NAD synthase (nh3), EC 6.3.1.5, 6.3.5.1
   ATP + Deamino-NAD+ + Ammonium => AMP + H+ + NAD+ + Diphosphate  (cytoplasm)
   Genes: FC65_RS05520

7. Nicotinate-nucleotide dimethylbenzimidazole phosphoribosyltransferase, EC 2.4.2.21
   5,6-Dimethylbenzimidazole + Nicotinate D-ribonucleotide => N1-(5-Phospho-alpha-D-ribosyl)-5,6-dimethylbenzimidazole + H+ + Nicotinate  (cytoplasm)

Genes: FC65_RS04385, FC65_RS05520, FC65_RS09370, FC65_RS02075, FC65_RS02770

Subsystem: NAD metabolism